Model Exported from COBRA Toolbox (emilpaulitz/PCM), a genome-scale metabolic model of Arabidopsis thaliana: subsystems with one or two reactions (part 1 of 2)

- alpha-Ketoglutarate, 2-Oxoglutarate + Glutamine + 2 H+, proton + 2 Reduced ferredoxin -> 2 Glutamate + 2 Oxidized ferredoxin in the chloroplast. L-glutamate:ferredoxin oxidoreductase (transaminating) (EC 1.4.7.1), encoded by GLU2 [At2g41220] or GLU1 [At5g04140] or GLT1 [At5g53460].
Subsystem: MetaCyc:L-glutamate biosynthesis V

- alpha-Ketoglutarate, 2-Oxoglutarate + Glutamine + 2 H+, proton + 2 Reduced ferredoxin -> 2 Glutamate + 2 Oxidized ferredoxin in the chloroplast. L-glutamate:ferredoxin oxidoreductase (transaminating) (EC 1.4.7.1), encoded by GLU2 [At2g41220] or GLU1 [At5g04140] or GLT1 [At5g53460].
- Adenosine 5-triphosphate + Ammonia + Glutamate -> Adenosine 5-diphosphate + Orthophosphate + Glutamine + H+, proton in the chloroplast. Gln synthetase (EC 6.3.1.2), encoded by GLN1;5 [At1g48470] or GSR2 [At1g66200] or GLN1.3 [At3g17820] or GLN1;4 [At5g16570] or GS2 [At5g35630] or GSR 1 [At5g37600].
Subsystem: MetaCyc:ammonia assimilation cycle II

- alpha-Ketoglutarate, 2-Oxoglutarate + Glutamine + 2 H+, proton + 2 Reduced ferredoxin -> 2 Glutamate + 2 Oxidized ferredoxin in the chloroplast. L-glutamate:ferredoxin oxidoreductase (transaminating) (EC 1.4.7.1), encoded by GLU2 [At2g41220] or GLU1 [At5g04140] or GLT1 [At5g53460].
- Adenosine 5-triphosphate + Ammonia + Glutamate -> Adenosine 5-diphosphate + Orthophosphate + Glutamine + H+, proton in the chloroplast. Gln synthetase (EC 6.3.1.2), encoded by GLN1;5 [At1g48470] or GSR2 [At1g66200] or GLN1.3 [At3g17820] or GLN1;4 [At5g16570] or GS2 [At5g35630] or GSR 1 [At5g37600].
Subsystem: MetaCyc:glutamate-glutamine shuttle

- NADH + alpha-Ketoglutarate, 2-Oxoglutarate + Glutamine + H+, proton -> NAD+ + 2 Glutamate in the chloroplast. L-glutamate:NAD+ oxidoreductase (transaminating) (EC 1.4.1.14), encoded by GLT1 [At5g53460].
Subsystem: MetaCyc:L-glutamate biosynthesis IV

- NADH + alpha-Ketoglutarate, 2-Oxoglutarate + Glutamine + H+, proton -> NAD+ + 2 Glutamate in the chloroplast. L-glutamate:NAD+ oxidoreductase (transaminating) (EC 1.4.1.14), encoded by GLT1 [At5g53460].
- Adenosine 5-triphosphate + Ammonia + Glutamate -> Adenosine 5-diphosphate + Orthophosphate + Glutamine + H+, proton in the chloroplast. Gln synthetase (EC 6.3.1.2), encoded by GLN1;5 [At1g48470] or GSR2 [At1g66200] or GLN1.3 [At3g17820] or GLN1;4 [At5g16570] or GS2 [At5g35630] or GSR 1 [At5g37600].
Subsystem: MetaCyc:ammonia assimilation cycle I

- NADPH + H+, proton + Glutathione disulfide -> NADP+ + 2 Glutathione in the chloroplast. glutathione:NADP+ oxidoreductase (EC 1.8.1.7), encoded by GR [At3g54660].
- Hydrogen peroxide + 2 Glutathione -> 2 H2O, water + Glutathione disulfide in the chloroplast. glutathione:hydrogen-peroxide oxidoreductase (EC 1.11.1.9), encoded by GPX7 [At4g31870]. Imported from aragem model, gpr from Uniprot
Subsystem: MetaCyc:glutathione-peroxide redox reactions

- Adenosine 5-triphosphate + Uridine 5-phosphate <-> Adenosine 5-diphosphate + Uridine diphosphate in the chloroplast. ATP:UMP phosphotransferase (EC 2.7.4.14, 2.7.4.22), encoded by AT3G18680 [At3g18680].
- Adenosine 5-triphosphate + Uridine diphosphate -> Adenosine 5-diphosphate + Uridine triphosphate in the chloroplast. ATP:UDP phosphotransferase (EC 2.7.4.6), encoded by NDPK3 [At4g11010] or AT4G23895 [At4g23895] or AT4G23900 [At4g23900] or NDPK2 [At5g63310].
Subsystem: MetaCyc:UTP and CTP de novo biosynthesis

- Serine -> Ammonia + Pyruvate in the chloroplast. L-serine ammonia-lyase (EC 4.3.1.19, 4.3.1.17), encoded by OMR1 [At3g10050].
Subsystem: MetaCyc:glycine degradation

- H2O, water + NAD+ + Acetaldehyde -> NADH + Acetate + 2 H+, proton in the chloroplast. acetaldehyde:NAD+ oxidoreductase (EC 1.2.1.3, 1.2.1.5), encoded by ALDH3I1 [At4g34240]. Imported from aragem model, gpr from Uniprot
- Adenosine 5-triphosphate + CoA + Acetate -> Diphosphate, Pyrophosphate + Adenosine 5-monophosphate + [FA0705] CoA 2:0 [Acetyl coenzyme A] in the chloroplast. Acetate:CoA ligase (AMP-forming) (EC 6.2.1.1), encoded by OPCL1 [At1g20510] or ACS [At5g36880].
Subsystem: MetaCyc:ethanol degradation II

- H2O, water + Glutamine -> Ammonia + Glutamate in the chloroplast. L-glutamine amidohydrolase (EC 1.4.7.1, 2.6.1.85, 6.3.4.2, 6.3.5.5), encoded by emb1997 [At2g28880] or GLU2 [At2g41220] or GLU1 [At5g04140] or GLT1 [At5g53460].
Subsystem: MetaCyc:L-glutamine degradation I

- alpha-Ketoglutarate, 2-Oxoglutarate + L-Alanine <-> Pyruvate + Glutamate in the chloroplast. L-alanine:2-oxoglutarate aminotransferase (EC 2.6.1.2), encoded by AlaAT1 [At1g17290] or GGT1 [At1g23310] or AOAT2 [At1g70580] or ALAAT2 [At1g72330].
Subsystem: MetaCyc:L-alanine biosynthesis II

- alpha-Ketoglutarate, 2-Oxoglutarate + L-Alanine <-> Pyruvate + Glutamate in the chloroplast. L-alanine:2-oxoglutarate aminotransferase (EC 2.6.1.2), encoded by AlaAT1 [At1g17290] or GGT1 [At1g23310] or AOAT2 [At1g70580] or ALAAT2 [At1g72330].
- H2O, water + NAD+ + Glutamate <-> NADH + Ammonia + alpha-Ketoglutarate, 2-Oxoglutarate + H+, proton in the chloroplast. L-glutamate:NAD+ oxidoreductase (deaminating) (EC 1.4.1.14, 1.4.1.2, 1.4.1.3), encoded by GLT1 [At5g53460]. Imported from aragem model, gpr from Uniprot
Subsystem: MetaCyc:L-alanine degradation II (to D-lactate)

- alpha-Ketoglutarate, 2-Oxoglutarate + L-Alanine <-> Pyruvate + Glutamate in the chloroplast. L-alanine:2-oxoglutarate aminotransferase (EC 2.6.1.2), encoded by AlaAT1 [At1g17290] or GGT1 [At1g23310] or AOAT2 [At1g70580] or ALAAT2 [At1g72330].
Subsystem: MetaCyc:L-alanine degradation III

- 2 H+, proton + 2 Superoxide <-> O2, oxygen + Hydrogen peroxide in the chloroplast. superoxide:superoxide oxidoreductase (EC 1.15.1.1), encoded by CSD2 [At2g28190] or FSD3 [At5g23310].
- 2 Hydrogen peroxide -> 2 H2O, water + O2, oxygen in the chloroplast. hydrogen-peroxide:hydrogen-peroxide oxidoreductase (EC 1.11.1.21, 1.11.1.6), no gene assigned. Imported from aragem model, gpr from Uniprot
Subsystem: MetaCyc:superoxide radicals degradation

- NAD+ + Malate <-> NADH + Oxaloacetate + H+, proton in the chloroplast. (S)-malate:NAD+ oxidoreductase (EC 1.1.1.37), encoded by MDH [At3g47520].
Subsystem: MetaCyc:malate-oxaloacetate shuttle I

- NAD+ + Malate <-> NADH + Oxaloacetate + H+, proton in the chloroplast. (S)-malate:NAD+ oxidoreductase (EC 1.1.1.37), encoded by MDH [At3g47520].
- NADP+ + Malate <-> NADPH + Oxaloacetate + H+, proton in the chloroplast. (S)-malate:NADP+ oxidoreductase (EC 1.1.1.82), encoded by AT5G58330 [At5g58330].
Subsystem: MetaCyc:malate-oxaloacetate shuttle II

- alpha-Ketoglutarate, 2-Oxoglutarate + Aspartate <-> Glutamate + Oxaloacetate in the chloroplast. L-Aspartate:2-oxoglutarate aminotransferase (EC 2.6.1.1), encoded by AAT [At2g22250] or ASP5 [At4g31990].
Subsystem: MetaCyc:L-aspartate biosynthesis

- alpha-Ketoglutarate, 2-Oxoglutarate + Aspartate <-> Glutamate + Oxaloacetate in the chloroplast. L-Aspartate:2-oxoglutarate aminotransferase (EC 2.6.1.1), encoded by AAT [At2g22250] or ASP5 [At4g31990].
Subsystem: MetaCyc:L-aspartate degradation I

- Adenosine 5-triphosphate + Aspartate -> Adenosine 5-diphosphate + Aspartyl-4-phosphate in the chloroplast. ATP:L-aspartate 4-phosphotransferase (EC 2.7.2.4), encoded by AK-HSDH I [At1g31230] or AK3 [At3g02020] or AK-HSDH II [At4g19710] or AK-LYS1 [At5g13280] or CARAB-AK-LYS [At5g14060].
- NADP+ + Orthophosphate + Aspartate 4-semialdehyde <-> NADPH + H+, proton + Aspartyl-4-phosphate in the chloroplast. L-Aspartate-4-semialdehyde:NADP+ oxidoreductase (phosphorylating) (EC 1.2.1.11), no gene assigned.
Subsystem: MetaCyc:L-homoserine biosynthesis

- Adenosine 5-triphosphate + Cytidine 5-monophosphate <-> Adenosine 5-diphosphate + CDP in the chloroplast. ATP:CMP phosphotransferase (EC 2.7.4.14, 2.7.4.25), no gene assigned. Imported from aragem model, gpr from Uniprot
- Adenosine 5-triphosphate + CDP -> Adenosine 5-diphosphate + Cytidine triphosphate in the chloroplast. ATP:CDP phosphotransferase (EC 2.7.4.6), encoded by NDPK3 [At4g11010] or AT4G23895 [At4g23895] or AT4G23900 [At4g23900] or NDPK2 [At5g63310].
Subsystem: MetaCyc:CMP phosphorylation

- [FA0705] CoA 2:0 [Acetyl coenzyme A] + Serine -> CoA + O-Acetyl-L-serine in the chloroplast. acetyl-CoA:L-serine O-acetyltransferase (EC 2.3.1.30), encoded by SERAT2;1 [At1g55920] or SERAT2;2 [At3g13110].
- Hydrosulfide + O-Acetyl-L-serine -> Acetate + Cysteine in the chloroplast. O3-acetyl-L-serine:hydrogen-sulfide 2-amino-2-carboxyethyltransferase; (EC 2.5.1.47), encoded by OASB [At2g43750] or CS26 [At3g03630].
Subsystem: MetaCyc:L-cysteine biosynthesis I

- alpha-Ketoglutarate, 2-Oxoglutarate + Phenylalanine <-> Glutamate + Phenylpyruvate in the chloroplast. L-Phenylalanine:2-oxoglutarate aminotransferase (EC 2.6.1.1, 2.6.1.9), encoded by AAT [At2g22250] or ASP5 [At4g31990].
Subsystem: MetaCyc:L-phenylalanine degradation III

- NADH + H+, proton + Dihydroxyacetone phosphate -> NAD+ + sn-Glycerol 3-phosphate in the chloroplast. sn-Glycerol-3-phosphate:NAD+ 2-oxidoreductase (EC 1.1.1.8), encoded by GLY1 [At2g40690] or GPDHp [At5g40610].
Subsystem: MetaCyc:glycerol-3-phosphate shuttle

- Adenosine 5-triphosphate + Glutamate + Cysteine -> Adenosine 5-diphosphate + Orthophosphate + gamma-L-Glutamyl-L-cysteine in the chloroplast. L-glutamate:L-cysteine gamma-ligase (ADP-forming) (EC 6.3.2.2), encoded by GSH1 [At4g23100].
- Adenosine 5-triphosphate + Glycine + gamma-L-Glutamyl-L-cysteine -> Adenosine 5-diphosphate + Orthophosphate + Glutathione + 2 H+, proton in the chloroplast. gamma-L-glutamyl-L-cysteine:glycine ligase (ADP-forming) (EC 6.3.2.3), encoded by GSH2 [At5g27380]. Imported from aragem model, gpr from Uniprot
Subsystem: MetaCyc:glutathione biosynthesis

- Adenosine 5-triphosphate + CoA + 4 H+, proton + Propanoate -> Diphosphate, Pyrophosphate + Adenosine 5-monophosphate + Propanoyl-CoA in the chloroplast. Propanoate:CoA ligase (AMP-forming) (EC 6.2.1.1), encoded by OPCL1 [At1g20510] or ACS [At5g36880].
Subsystem: MetaCyc:beta-alanine biosynthesis II

- alpha-Ketoglutarate, 2-Oxoglutarate + L-Leucine <-> Glutamate + 4-Methyl-2-oxopentanoate in the chloroplast. L-Leucine:2-oxoglutarate aminotransferase (EC 2.6.1.42), encoded by BCAT3 [At3g49680] or ATBCAT-5 [At5g65780].
Subsystem: MetaCyc:L-leucine degradation I

- [PR0101] Isopentenyl_diphosphate <-> Dimethylallyl_diphosphate in the chloroplast. isopentenyl-diphosphate Delta3-Delta2-isomerase (EC 5.3.3.2), encoded by IPP2 [At3g02780] or IPP1 [At5g16440].
Subsystem: MetaCyc:mevalonate pathway I (eukaryotes and bacteria)

- Adenosine 5-triphosphate + dADP -> Adenosine 5-diphosphate + dATP in the chloroplast. ATP:dADP phosphotransferase (EC 2.7.4.6), encoded by NDPK3 [At4g11010] or AT4G23895 [At4g23895] or AT4G23900 [At4g23900] or NDPK2 [At5g63310].
Subsystem: MetaCyc:adenosine deoxyribonucleotides de novo biosynthesis I

- Adenosine 5-triphosphate + dADP -> Adenosine 5-diphosphate + dATP in the chloroplast. ATP:dADP phosphotransferase (EC 2.7.4.6), encoded by NDPK3 [At4g11010] or AT4G23895 [At4g23895] or AT4G23900 [At4g23900] or NDPK2 [At5g63310].
- Adenosine 5-triphosphate + H+, proton + dGDP -> Adenosine 5-diphosphate + dGTP in the chloroplast. ATP:dGDP phosphotransferase (EC 2.7.4.6), encoded by NDPK3 [At4g11010] or AT4G23900 [At4g23900] or NDPK2 [At5g63310].
Subsystem: MetaCyc:purine deoxyribonucleosides salvage

- NADP+ + H+, proton + 2 Reduced ferredoxin <-> NADPH + 2 Oxidized ferredoxin in the chloroplast. Ferredoxin:NADP+ oxidoreductase (EC 1.18.1.2), encoded by FNR2 [At1g20020] or FNR1 [At5g66190].
Subsystem: MetaCyc:photosynthesis light reactions I (plastocyanin)

- alpha-Ketoglutarate, 2-Oxoglutarate + L-Valine <-> Glutamate + 3-Methyl-2-oxobutanoate in the chloroplast. L-Valine:2-oxoglutarate aminotransferase (EC 2.6.1.42), encoded by BCAT3 [At3g49680] or ATBCAT-5 [At5g65780].
Subsystem: MetaCyc:L-valine degradation I

- H+, proton + Prephenate <-> H2O, water + CO2, carbon dioxide + Phenylpyruvate in the chloroplast. prephenate hydro-lyase (decarboxylating; phenylpyruvate-forming) (EC 4.2.1.91, 4.2.1.51), encoded by ADT6 [At1g08250] or ADT1 [At1g11790] or PD1 [At2g27820] or ADT2 [At3g07630] or ADT4 [At3g44720] or ADT5 [At5g22630].
Subsystem: MetaCyc:L-phenylalanine biosynthesis III (cytosolic, plants)

- Adenosine 5-triphosphate + Carbamate <-> Adenosine 5-diphosphate + H+, proton + Carbamoyl phosphate in the chloroplast. ATP:carbamate phosphotransferase (EC 6.3.5.5), encoded by CARB [At1g29900] or CARA [At3g27740].
- L-Ornithine + Carbamoyl phosphate <-> Orthophosphate + L-Citrulline in the chloroplast. Carbamoyl-phosphate:L-ornithine carbamoyltransferase (EC 2.1.3.3), encoded by OTC [At1g75330].
Subsystem: MetaCyc:L-citrulline degradation

- H2O, water + 2 Adenosine 5-triphosphate + Glutamine + Bicarbonate -> 2 Adenosine 5-diphosphate + Orthophosphate + Glutamate + 2 H+, proton + Carbamoyl phosphate in the chloroplast. CBP synthase (EC 6.3.5.5), encoded by CARB [At1g29900] and CARA [At3g27740].
- Aspartate + Carbamoyl phosphate -> Orthophosphate + H+, proton + N-Carbamoyl-L-aspartate in the chloroplast. carbamoyl-phosphate:L-aspartate carbamoyltransferase (EC 2.1.3.2), encoded by PYRB [At3g20330].
Subsystem: MetaCyc:UMP biosynthesis I

- Adenosine 5-triphosphate + Homoserine -> Adenosine 5-diphosphate + H+, proton + O-Phosphohomoserine in the chloroplast. H-Ser kinase (EC 2.7.1.39), encoded by HSK [At2g17265].
- H2O, water + O-Phosphohomoserine -> Orthophosphate + L-Threonine in the chloroplast. O-phospho-L-homoserine phosphate-lyase (adding water;L-threonine-forming) (EC 4.2.3.1), encoded by AT1G72810 [At1g72810] or MTO2 [At4g29840].
Subsystem: MetaCyc:L-threonine biosynthesis

- [FA0705] CoA 3:1;O2 [Malonyl-Coenzyme A] + holo-[acyl-carrier-protein] <-> CoA + Malonyl-acyl-carrier-protein in the chloroplast. malonyl-CoA:[acyl-carrier-protein] S-malonyltransferase (EC 2.3.1.39, 2.3.1.85, 2.3.1.86, 2.3.1.-), encoded by EMB3147 [At2g30200].
Subsystem: Fatty acid metabolism

- H2O, water + Phosphoenolpyruvate + Erythrose 4-phosphate <-> Orthophosphate + 3-Deoxy-D-arabino-heptulosonate-7-phosphate in the chloroplast. Phosphoenolpyruvate:D-erythrose-4-phosphate C-(1-carboxyvinyl)transferase (phosphate hydrolysing, 2-carboxy-2-oxoethyl-forming) (EC 2.5.1.54), encoded by AT1G22410 [At1g22410] or DHS2 [At4g33510] or DHS1 [At4g39980].
- 3-Deoxy-D-arabino-heptulosonate-7-phosphate -> Orthophosphate + 3-Dehydroquinate in the chloroplast. 2-Dehydro-3-deoxy-D-arabino-heptonate 7-phosphate phosphate-lyase (cyclyzing) (EC 4.2.3.4), encoded by AT5G66120 [At5g66120].
Subsystem: MetaCyc:3-dehydroquinate biosynthesis I

- alpha-Ketoglutarate, 2-Oxoglutarate + H+, proton + L-Isoleucine <-> Glutamate + (S)-3-Methyl-2-oxopentanoic acid in the chloroplast. L-Isoleucine:2-oxoglutarate aminotransferase (EC 2.6.1.42), encoded by BCAT3 [At3g49680] or ATBCAT-5 [At5g65780].
Subsystem: MetaCyc:L-isoleucine degradation I

- alpha-D-Glucose 6-phosphate <-> D-Fructose 6-phosphate in the chloroplast. alpha-D-Glucose 6-phosphate ketol-isomerase (EC 5.3.1.9), encoded by PGI1 [At4g24620].
Subsystem: MetaCyc:UDP-N-acetyl-D-glucosamine biosynthesis II

- alpha-D-Glucose 6-phosphate <-> D-Fructose 6-phosphate in the chloroplast. alpha-D-Glucose 6-phosphate ketol-isomerase (EC 5.3.1.9), encoded by PGI1 [At4g24620].
Subsystem: MetaCyc:sucrose degradation III (sucrose invertase)

- 3-Dehydroquinate <-> H2O, water + 3-Dehydroshikimate in the chloroplast. 3-dehydroquinate hydro-lyase (EC 4.2.1.10), encoded by MEE32 [At3g06350].
Subsystem: MetaCyc:gallate biosynthesis

- L-glutamic <-> H2O, water + H+, proton + (S)-1-pyrroline-5-carboxylate in the chloroplast. (spontaneous), no gene assigned.
- alpha-Ketoglutarate, 2-Oxoglutarate + L-Ornithine + H+, proton <-> Glutamate + L-glutamic in the chloroplast. L-ornithine:2-oxo-acid aminotransferase (EC 2.6.1.13), no gene assigned. Evidence and GPR from Uniprot or BRENDA
Subsystem: MetaCyc:L-proline biosynthesis III (from L-ornithine)

- L-glutamic <-> H2O, water + H+, proton + (S)-1-pyrroline-5-carboxylate in the chloroplast. (spontaneous), no gene assigned.
Subsystem: MetaCyc:L-proline degradation I

- Lycopene -> gamma-carotene in the chloroplast. carotenoid beta-end group lyase (decyclizing) (EC 5.5.1.19), encoded by LYC [At3g10230].
- gamma-carotene -> beta-Carotene in the chloroplast. carotenoid beta-end group lyase (decyclizing) (EC 5.5.1.19), encoded by LYC [At3g10230].
Subsystem: MetaCyc:beta-carotene biosynthesis

- O2, oxygen + 2 H+, proton + 2 Reduced ferredoxin + Zeaxanthin -> H2O, water + 2 Oxidized ferredoxin + Antheraxanthin in the chloroplast. zeaxanthin,NADH:oxygen oxidoreductase (EC 1.14.15.21), encoded by ABA1 [At5g67030].
- O2, oxygen + 2 H+, proton + 2 Reduced ferredoxin + Antheraxanthin -> H2O, water + 2 Oxidized ferredoxin + Violaxanthin in the chloroplast. zeaxanthin,NADH:oxygen oxidoreductase (EC 1.14.15.21), encoded by ABA1 [At5g67030].
Subsystem: MetaCyc:violaxanthin, antheraxanthin and zeaxanthin interconversion

- Violaxanthin <-> neoxanthin in the chloroplast. violaxanthin-neoxanthin isomerase (epoxide-opening) (EC 5.3.99.9), no gene assigned.
- neoxanthin <-> 9'-cis-Neoxanthin in the chloroplast. rxn04758 (EC 1.14.15.24), encoded by BETA-OHASE 1 [At4g25700] or BETA-OHASE 2 [At5g52570].
Subsystem: MetaCyc:neoxanthin biosynthesis

- O2, oxygen + 9'-cis-Neoxanthin <-> Xanthoxin + C25-Allenic-apo-aldehyde in the chloroplast. 9'-cis-Neoxanthin:9-cis-epoxycarotenoid dioxygenase (EC 1.13.11.51), encoded by NCED3 [At3g14440] or NCED2 [At4g18350].
Subsystem: MetaCyc:abscisic acid biosynthesis

- O2, oxygen + 2 H+, proton + 2 Reduced ferredoxin + beta-Carotene -> H2O, water + 2 Oxidized ferredoxin + beta-Cryptoxanthin in the chloroplast. beta-carotene,reduced ferredoxin [iron-sulfur] cluster:oxygen 3-oxidoreductase (EC 1.14.15.24), encoded by BETA-OHASE 1 [At4g25700] or BETA-OHASE 2 [At5g52570].
- O2, oxygen + 2 H+, proton + 2 Reduced ferredoxin + beta-Cryptoxanthin -> H2O, water + 2 Oxidized ferredoxin + Zeaxanthin in the chloroplast. beta-cryptoxanthin,reduced ferredoxin [iron-sulfur] cluster:oxygen 3-oxidoreductase (EC 1.14.15.24), encoded by BETA-OHASE 1 [At4g25700] or BETA-OHASE 2 [At5g52570].
Subsystem: MetaCyc:zeaxanthin biosynthesis

- beta-D-glucose 6-phosphate <-> Glucose 1-phosphate in the chloroplast. Phosphoglucomutase (EC 5.4.2.2), encoded by PGM3 [At1g23190] or PGM2 [At1g70730] or PGM [At5g51820].
- 2 H+, proton + Glucose 1-phosphate <-> D-Glucose 6-phosphate in the chloroplast. alpha-D-glucose 1,6-phosphomutase (EC 5.4.2.2), encoded by PGM [At5g51820].
Subsystem: MetaCyc:GDP-alpha-D-glucose biosynthesis

- beta-D-glucose 6-phosphate <-> Glucose 1-phosphate in the chloroplast. Phosphoglucomutase (EC 5.4.2.2), encoded by PGM3 [At1g23190] or PGM2 [At1g70730] or PGM [At5g51820].
- 2 H+, proton + Glucose 1-phosphate <-> D-Glucose 6-phosphate in the chloroplast. alpha-D-glucose 1,6-phosphomutase (EC 5.4.2.2), encoded by PGM [At5g51820].
Subsystem: MetaCyc:dTDP-beta-L-rhamnose biosynthesis

- Hydrogen peroxide + 2 Ascorbate -> 2 H2O, water + 2 Monodehydroascorbate in the chloroplast. L-ascorbate peroxidase (EC 1.11.1.11), encoded by TAPX [At1g77490] or SAPX [At4g08390].
Subsystem: MetaCyc:ascorbate glutathione cycle

- H+, proton + Bicarbonate <-> H2O, water + CO2, carbon dioxide in the chloroplast. carbonate hydro-lyase (carbon-dioxide-forming) (EC 4.2.1.1), encoded by CA1 [At3g01500] or BCA5 [At4g33580] or CA2 [At5g14740].
Subsystem: MetaCyc:CO2 fixation into oxaloacetate (anaplerotic)

- H+, proton + Bicarbonate <-> H2O, water + CO2, carbon dioxide in the chloroplast. carbonate hydro-lyase (carbon-dioxide-forming) (EC 4.2.1.1), encoded by CA1 [At3g01500] or BCA5 [At4g33580] or CA2 [At5g14740].
Subsystem: MetaCyc:cyanate degradation

- Adenosine 5-triphosphate + Sulfate + H+, proton -> Diphosphate, Pyrophosphate + Adenosine 5-phosphosulfate in the chloroplast. ATP sulfurylase (EC 2.7.7.4), encoded by APS2 [At1g19920] or APS1 [At3g22890] or APS3 [At4g14680] or APS4 [At5g43780].
- Adenosine 5-triphosphate + 3 H+, proton + Adenosine 5-phosphosulfate -> Adenosine 5-diphosphate + 3'-Phosphoadenylyl sulfate in the chloroplast. ATP:adenylylsulfate 3'-phosphotransferase (EC 2.7.1.25), encoded by APK [At2g14750] or AKN2 [At4g39940] or APK4 [At5g67520]. Imported from aragem model, gpr from Uniprot
Subsystem: MetaCyc:sulfate activation for sulfonation

- H2O, water + 2 Adenosine 5-triphosphate + Glutamine + Bicarbonate -> 2 Adenosine 5-diphosphate + Orthophosphate + Glutamate + 2 H+, proton + Carbamoyl phosphate in the chloroplast. CBP synthase (EC 6.3.5.5), encoded by CARB [At1g29900] and CARA [At3g27740].
Subsystem: UMP synthesis

- Adenosine 5-triphosphate + Ammonia + Glutamate -> Adenosine 5-diphosphate + Orthophosphate + Glutamine + H+, proton in the chloroplast. Gln synthetase (EC 6.3.1.2), encoded by GLN1;5 [At1g48470] or GSR2 [At1g66200] or GLN1.3 [At3g17820] or GLN1;4 [At5g16570] or GS2 [At5g35630] or GSR 1 [At5g37600].
Subsystem: MetaCyc:L-glutamine biosynthesis I

- Adenosine 5-triphosphate + Ammonia + Glutamate -> Adenosine 5-diphosphate + Orthophosphate + Glutamine + H+, proton in the chloroplast. Gln synthetase (EC 6.3.1.2), encoded by GLN1;5 [At1g48470] or GSR2 [At1g66200] or GLN1.3 [At3g17820] or GLN1;4 [At5g16570] or GS2 [At5g35630] or GSR 1 [At5g37600].
Subsystem: glutamine synthesis

- NADH + CO2, carbon dioxide <-> NAD+ + Formate in the chloroplast. For dehydrogenase (EC 1.2.1.2), encoded by FDH [At5g14780].
- Adenosine 5-triphosphate + Formate + 5,6,7,8-Tetrahydrofolate -> Adenosine 5-diphosphate + Orthophosphate + 10-Formyltetrahydrofolate in the chloroplast. For-THF ligase (EC 6.3.4.3), encoded by THFS [At1g50480].
Subsystem: THF recycling

- Adenosine 5-triphosphate + NAD+ -> NADP+ + Adenosine 5-diphosphate + H+, proton in the chloroplast. NAD kinase (EC 2.7.1.23), encoded by NADK2 [At1g21640].
Subsystem: MetaCyc:NADP biosynthesis

- Adenosine 5-triphosphate + NAD+ -> NADP+ + Adenosine 5-diphosphate + H+, proton in the chloroplast. NAD kinase (EC 2.7.1.23), encoded by NADK2 [At1g21640].
Subsystem: NADP synthesis

- 8 H+, proton + Nitrite + 6 Reduced ferredoxin -> 2 H2O, water + Ammonia + 6 Oxidized ferredoxin in the chloroplast. Fd-NO2 reductase (EC 1.7.7.1), encoded by NIR1 [At2g15620].
Subsystem: MetaCyc:nitrate reduction II (assimilatory)

- 8 H+, proton + Nitrite + 6 Reduced ferredoxin -> 2 H2O, water + Ammonia + 6 Oxidized ferredoxin in the chloroplast. Fd-NO2 reductase (EC 1.7.7.1), encoded by NIR1 [At2g15620].
Subsystem: nitrate assimilation

- H2O, water + Diphosphate, Pyrophosphate -> 2 Orthophosphate + H+, proton in the chloroplast. inorganic PPiase (EC 3.6.1.1), encoded by PPa6 [At5g09650].
- Uridine triphosphate + H+, proton + Glucose 1-phosphate <-> Diphosphate, Pyrophosphate + UDP-Glucose in the chloroplast. UDPG pyrophosphorylase (EC 2.7.7.9), encoded by UGP3 [At3g56040].
Subsystem: pyrophosphate recycling

- Dihydroxyacetone phosphate + iminoaspartate -> 2 H2O, water + Orthophosphate + H+, proton + quinolinate in the chloroplast. Quinolinate synthase (EC 2.5.1.72), encoded by QS [At5g50210].
- 2 H+, proton + 5-Phosphoribosyl 1-pyrophosphate + quinolinate -> CO2, carbon dioxide + Diphosphate, Pyrophosphate + Nicotinic acid ribonucleotide in the chloroplast. quinolinic acid phosphoribosyltransferase (EC 2.4.2.19), encoded by QPT [At2g01350].
Subsystem: NAD synthesis

- Adenosine 5-triphosphate + D-Ribose 5-phosphate -> Adenosine 5-monophosphate + H+, proton + 5-Phosphoribosyl 1-pyrophosphate in the chloroplast. R5P diphosphokinase (EC 2.7.6.1), encoded by PRS3 [At1g10700] or PRS2 [At1g32380] or AT2G35390 [At2g35390] or AT2G44530 [At2g44530].
Subsystem: PRPP synthesis

- Adenosine 5-triphosphate + D-Ribose -> Adenosine 5-diphosphate + H+, proton + D-Ribose 5-phosphate in the chloroplast. Ribokinase (EC 2.7.1.15), encoded by AT1G17160 [At1g17160].
Subsystem: ADN salvage

- (R)-N6-lipoyl-L-lysyl-[protein] + 2-(alpha-Hydroxyethyl)thiamine diphosphate -> ThPP, Thiamine pyrophosphate + (R)-N6-(S8-acetyldihydrolipoyl)-L-lysine residue in the chloroplast. Pyr dehydrogenase (EC 1.2.4.1), encoded by PDH-E1 ALPHA [At1g01090] or PDH-E1 BETA [At1g30120] or AT2G34590 [At2g34590].
- CoA + (R)-N6-(S8-acetyldihydrolipoyl)-L-lysine residue <-> [FA0705] CoA 2:0 [Acetyl coenzyme A] + (R)-N6-dihydrolipoyl-L-lysyl-(protein) in the chloroplast. DHL acetyltransferase (EC 2.3.1.12), encoded by EMB3003 [At1g34430] or LTA2 [At3g25860].
Subsystem: pyruvate decarboxylation

- UDP-Glucose <-> UDP-alpha-D-galactose in the chloroplast. UDPG epimerase (EC 5.1.3.2), encoded by EMB2799 [At2g39080].
Subsystem: MetaCyc:UDP-alpha-D-galactose biosynthesis

- UDP-Glucose <-> UDP-alpha-D-galactose in the chloroplast. UDPG epimerase (EC 5.1.3.2), encoded by EMB2799 [At2g39080].
Subsystem: UDP-galactose synthesis

- sn-Glycerol 3-phosphate [chloroplast] + [FA0706] 16:0-acp [Hexadecanoyl-[acyl-carrier-protein]] [chloroplast] -> holo-[acyl-carrier-protein] [chloroplast] + [GP1005] LPA(16:0/0:0) [chloroplastMembrane]. glycerol 3-phosphate acyltransferase (EC 2.3.1.15), encoded by ATS1 [At1g32200] or SBT3.5 [At1g32940] or AT1G32950 [At1g32950] or SBT3.3 [At1g32960]. PMID 16774646.
- sn-Glycerol 3-phosphate [chloroplast] + [FA0706] 18:1(9Z)-acp [Oleoyl-(acyl-carrier-protein)] [chloroplast] -> holo-[acyl-carrier-protein] [chloroplast] + [GP1005] LPA(18:1(9Z)/0:0), prokaryotic [chloroplastMembrane]. glycerol 3-phosphate acyltransferase (EC 2.3.1.15), encoded by ATS1 [At1g32200] or SBT3.5 [At1g32940] or AT1G32950 [At1g32950] or SBT3.3 [At1g32960]. PMID 16774646.
Subsystem: lysophosphatidic acid synthesis, chloroplast

- [FA0706] 16:0-acp [Hexadecanoyl-[acyl-carrier-protein]] [chloroplast] + [GP1005] LPA(16:0/0:0) [chloroplastMembrane] -> holo-[acyl-carrier-protein] [chloroplast] + [GP1001] PA(16:0/16:0) [chloroplastMembrane]. 1-acyl-sn-glycerol-3-phosphate acyltransferase (EC 2.3.1.n4), encoded by ATS2 [At4g30580]. PMID 15169931.
- [FA0706] 16:0-acp [Hexadecanoyl-[acyl-carrier-protein]] [chloroplast] + [GP1005] LPA(18:1(9Z)/0:0), prokaryotic [chloroplastMembrane] -> holo-[acyl-carrier-protein] [chloroplast] + [GP1001] PA(18:1(9Z)/16:0), prokaryotic [chloroplastMembrane]. 1-acyl-sn-glycerol-3-phosphate acyltransferase (EC 2.3.1.n4), encoded by ATS2 [At4g30580]. PMID 15169931.
Subsystem: phosphatidic acid synthesis, chloroplast

- Cytidine triphosphate [chloroplast] + H+, proton [chloroplast] + [GP1001] PA(18:1(9Z)/16:0), prokaryotic [chloroplastMembrane] -> Diphosphate, Pyrophosphate [chloroplast] + [GP1301] CDP-DG(18:1(9Z)/16:0), prokaryotic [chloroplastMembrane]. CDP-diacylglycerol synthase (EC 2.7.7.41), encoded by CDS4 [At2g45150] or CDS5 [At3g60620] or AT4G26770 [At4g26770].
Subsystem: CDP-diacylglycerol synthesis, chloroplast

- sn-Glycerol 3-phosphate [chloroplast] + [GP1301] CDP-DG(18:1(9Z)/16:0), prokaryotic [chloroplastMembrane] -> Cytidine 5-monophosphate [chloroplast] + H+, proton [chloroplast] + [GP0501] PGP(18:1(9Z)/16:0), prokaryotic [chloroplastMembrane]. phosphatidylglycerol-phosphate synthase (EC 2.7.8.5), encoded by PGP1 [At2g39290] or PGPS2 [At3g55030].
Subsystem: phosphatidylglycerophosphate synthesis, chloroplast

- UDP-6-sulfoquinovose [chloroplast] + [GL0201] DG(16:0/18:2(9Z,12Z)), eukaryotic [chloroplastMembrane] -> Uridine diphosphate [chloroplast] + H+, proton [chloroplast] + [GL0501] SQDG(16:0/18:2(9Z,12Z)), eukaryotic [chloroplastMembrane]. sulfoquinovosyl transferase (EC 2.4.1.-), encoded by SQD2 [At5g01220].
- O2, oxygen [chloroplast] + 2 H+, proton [chloroplast] + 2 Reduced ferredoxin [chloroplast] + [GL0501] SQDG(16:0/18:2(9Z,12Z)), eukaryotic [chloroplastMembrane] -> 2 H2O, water [chloroplast] + 2 Oxidized ferredoxin [chloroplast] + [GL0501] SQDG(16:0/18:3(9Z,12Z,15Z)), eukaryotic [chloroplastMembrane]. sn-2 acyl-lipid omega-3 desaturase, chloroplastic (EC 1.14.19.35), encoded by FAD7 [At3g11170] or FAD8 [At5g05580]. PMID 15545277.
Subsystem: sulfolipid synthesis, eukaryotic pathway

- UDP-Glucose + H+, proton + Sulfite -> H2O, water + UDP-6-sulfoquinovose in the chloroplast. UDP-sulfoquinovose synthase (EC 3.13.1.1), encoded by SQD1 [At4g33030].
Subsystem: MetaCyc:sulfoquinovosyl diacylglycerol biosynthesis

- O2, oxygen [chloroplast] + [FA0101] FA 18:3(9Z,12Z,15Z) [chloroplastMembrane] -> [FA0200] FA 18:3;O2 [(9Z,11E,15Z)-(13S)-Hydroperoxyoctadeca-9,11,15-trienoate] [chloroplastMembrane]. 13-lipoperoxidase (EC 1.13.11.12), encoded by LOX3 [At1g17420] or LOX6 [At1g67560] or LOX4 [At1g72520] or LOX2 [At3g45140].
Subsystem: MetaCyc:alpha-linolenate metabolites biosynthesis

- O2, oxygen [chloroplast] + [FA0101] FA 18:3(9Z,12Z,15Z) [chloroplastMembrane] -> [FA0200] FA 18:3;O2 [(9Z,11E,15Z)-(13S)-Hydroperoxyoctadeca-9,11,15-trienoate] [chloroplastMembrane]. 13-lipoperoxidase (EC 1.13.11.12), encoded by LOX3 [At1g17420] or LOX6 [At1g67560] or LOX4 [At1g72520] or LOX2 [At3g45140].
Subsystem: MetaCyc:traumatin and (Z)-3-hexen-1-yl acetate biosynthesis

- [PR0101] Isopentenyl_diphosphate + Dimethylallyl_diphosphate -> Diphosphate, Pyrophosphate + Geranyl_diphosphate in the chloroplast. dimethylallyltranstransferase_d0 (EC 2.5.1.1), encoded by AT2G18620 [At2g18620] or GPS1 [At2g34630] or GGPS3 [At3g14550] or AT3G29430 [At3g29430] or AT3G32040 [At3g32040] or GGPS1 [At4g36810].
Subsystem: MetaCyc:geranyl diphosphate biosynthesis

- [PR0101] Isopentenyl_diphosphate + Dimethylallyl_diphosphate -> Diphosphate, Pyrophosphate + Geranyl_diphosphate in the chloroplast. dimethylallyltranstransferase_d0 (EC 2.5.1.1), encoded by AT2G18620 [At2g18620] or GPS1 [At2g34630] or GGPS3 [At3g14550] or AT3G29430 [At3g29430] or AT3G32040 [At3g32040] or GGPS1 [At4g36810].
- [PR0101] Isopentenyl_diphosphate + Geranyl_diphosphate -> Diphosphate, Pyrophosphate + [PR010301] trans_trans-Farnesyl_diphosphate in the chloroplast. (2E,6E)-farnesyl diphosphate synthase (EC 2.5.1.10), encoded by AT3G14510 [At3g14510] or AT3G14530 [At3g14530] or GGPS3 [At3g14550] or AT3G29430 [At3g29430] or AT3G32040 [At3g32040] or (AT2G18620 [At2g18620] and GGR [At4g38460]) or (GGPS1 [At4g36810] and GGR [At4g38460]).
Subsystem: MetaCyc:trans, trans-farnesyl diphosphate biosynthesis

- [PR0101] Isopentenyl_diphosphate + Geranyl_diphosphate -> Diphosphate, Pyrophosphate + [PR010301] trans_trans-Farnesyl_diphosphate in the chloroplast. (2E,6E)-farnesyl diphosphate synthase (EC 2.5.1.10), encoded by AT3G14510 [At3g14510] or AT3G14530 [At3g14530] or GGPS3 [At3g14550] or AT3G29430 [At3g29430] or AT3G32040 [At3g32040] or (AT2G18620 [At2g18620] and GGR [At4g38460]) or (GGPS1 [At4g36810] and GGR [At4g38460]).
Subsystem: MetaCyc:polyisoprenoid biosynthesis

- [PR0101] Isopentenyl_diphosphate + [PR010301] trans_trans-Farnesyl_diphosphate <-> Diphosphate, Pyrophosphate + Geranylgeranyl_diphosphate in the chloroplast. geranylgeranyl pyrophosphate synthetase d0 (EC 2.5.1.29), encoded by SPS2 [At1g17050] or SPS1 [At1g78510] or AT2G18620 [At2g18620] or AT3G14510 [At3g14510] or AT3G14530 [At3g14530] or GGPS3 [At3g14550] or AT3G29430 [At3g29430] or AT3G32040 [At3g32040] or GGPS1 [At4g36810] or (AT2G18620 [At2g18620] and GGR [At4g38460]) or (GGPS1 [At4g36810] and GGR [At4g38460]).
Subsystem: MetaCyc:geranylgeranyl diphosphate biosynthesis